AGORA2 Acinetobacter baumannii AB TG2018: Citric acid cycle
Organism: Acinetobacter baumannii AB TG2018
19 reactions and 22 genes.

reaction | equation | compartment | EC | gene rule | PMID
SUCD4: succinate dehyrdogenase | Flavin adenine dinucleotide reduced + Ubiquinone-8 ⇌ Flavin adenine dinucleotide oxidized + Ubiquinol-8 | cytosol | 1.3.99.1 | (B771_RS0116685 and B771_RS0116690) or B771_RS0116700 or B771_RS0116695 | -
3CARLPDH: 3-Carboxy-1-hydroxypropyl-ThPP:lipoamide | 3-Carboxy-1-hydroxypropyl-ThPP + lipoamide ⇌ S-Succinyldihydrolipoamide + Thiamine diphosphate | cytosol | 1.2.4.2 | 1221274.3.3195_13.peg or 1221274.3.3196_12.peg or 1221274.3.3197_11.peg | -
r0163c: 2-oxoglutarate dehydrogenase | 2-Oxoglutarate + proton + Thiamine diphosphate → 3-Carboxy-1-hydroxypropyl-ThPP + Carbon dioxide | cytosol | 1.2.4.2 | 1221274.3.3195_13.peg or 1221274.3.3196_12.peg or 1221274.3.3197_11.peg | -
ACONTa: aconitase (half-reaction A, Citrate hydro-lyase) | Citrate ⇌ cis-Aconitate + Water | cytosol | 4.2.1.3 | B771_RS0116535 or (B771_RS0116535 and B771_RS0105495) | -
ACONTb: aconitase (half-reaction B, Isocitrate hydro-lyase) | cis-Aconitate + Water ⇌ Isocitrate | cytosol | 4.2.1.3 | B771_RS0116535 or (B771_RS0116535 and B771_RS0105495) | -
ICDHy: Isocitrate Dehydrogenase (NADP) | Isocitrate + Nicotinamide adenine dinucleotide phosphate → 2-Oxoglutarate + Carbon dioxide + Nicotinamide adenine dinucleotide phosphate - reduced | cytosol | 1.1.1.42 | 1221274.3.1113_7.peg or 1221274.3.1115_10.peg or 1221274.3.1115_10.peg | -
ICL: Isocitrate lyase | Isocitrate → glyoxylate + Succinate | cytosol | 4.1.3.1 | 1221274.3.817_41.peg | -
SUCD1i: succinate dehydrogenase | Flavin adenine dinucleotide oxidized + Succinate → Flavin adenine dinucleotide reduced + Fumarate | cytosol | - | - | -
FRD7: fumarate reductase | Fumarate + Ubiquinol-8 → Ubiquinone-8 + Succinate | cytosol | 1.3.99.1 | - | -
SUCDi: succinate dehydrogenase (irreversible) | Ubiquinone-8 + Succinate → Fumarate + Ubiquinol-8 | cytosol | 1.3.5.2 | 1221274.3.3201_33.peg or 1221274.3.3202_29.peg | -
FUM: Fumarase | Fumarate + Water ⇌ L-malate | cytosol | 4.2.1.2 | 1221274.3.123_36.peg or 1221274.3.1260_34.peg | -
MALFADOi: (S)-Malate:FAD oxidoreductase, irreversible | Flavin adenine dinucleotide oxidized + L-malate → Flavin adenine dinucleotide reduced + Oxaloacetate | cytosol | - | B771_RS0109940 | -
CS: citrate synthase | Acetyl-CoA + Water + Oxaloacetate → Citrate + Coenzyme A + proton | cytosol | 2.3.3.1, 2.3.3.16, 2.3.3.3 | - | -
OAASr: Oxaloacetate synthase, reversible | Citrate + Coenzyme A + proton ⇌ Acetyl-CoA + Water + Oxaloacetate | cytosol | 2.3.3.1, 2.3.3.3, 4.1.3.7 | 1221274.3.3203.peg | -
MDH: Malate Dehydrogenase | L-malate + Nicotinamide adenine dinucleotide ⇌ proton + Nicotinamide adenine dinucleotide - reduced + Oxaloacetate | cytosol | 1.1.1.299, 1.1.1.37 | 1221274.3.849_38.peg | -
ME1: malic enzyme (NAD) | L-malate + Nicotinamide adenine dinucleotide → Carbon dioxide + Nicotinamide adenine dinucleotide - reduced + Pyruvate | cytosol | 1.1.1.38 | B771_RS0112650 | -
SUCDimq: succinate dehydrogenase (irreversible) (menaquinone8) | Menaquinone 8 + Succinate → Fumarate + Menaquinol 8 | cytosol | - | 1221274.3.3201_33.peg or 1221274.3.3202_29.peg | -
SUCOAS: succinyl-CoA synthetase (ADP-forming) | ATP + Coenzyme A + Succinate ⇌ ADP + hydrogenphosphate + Succinyl-CoA | cytosol | 6.2.1.5 | 1221274.3.3193_20.peg or 1221274.3.3194_21.peg | -
r0556ci: succinyl-CoA:enzyme N6-(dihydrolipoyl)lysine S-succinyltransferase, irreversible | dihydrolipoamide + Succinyl-CoA → S-Succinyldihydrolipoamide + Coenzyme A | cytosol | - | 1221274.3.3195_13.peg or 1221274.3.3196_12.peg or 1221274.3.3197_11.peg | -